Organism: Rattus norvegicus
Category: Metabolic

## Summary
A triglyceride (TG, triacylglycerol, TAG, or triacylglyceride) is an ester derived from glycerol and three fatty acids. Triglycerides are the main constituents of body fat in humans and other animals, as well as vegetable fat. They are also present in the blood to enable the bidirectional transference of adipose fat and blood glucose from the liver, and are a major component of human skin oils (Wikipedia). De novo biosynthesis of triglycerides is also known as the phosphatidic acid pathway, and it is mainly associated with the liver and adipose tissue. All membrane-localized enzymes are coloured dark green in the image. First, dihydroxyacetone phosphate (or glycerone phosphate) from glycolysis is used by the cytosolic enzyme glycerol-3-phosphate dehydrogenase [NAD(+)] to synthesize sn-glycerol 3-phosphate. Second, the mitochondrial outer membrane enzyme glycerol-3-phosphate acyltransferase esterifies an acyl-group to the sn-1 position of sn-glycerol 3-phosphate to form 1-acyl-sn-glycerol 3-phosphate (lysophosphatidic acid or LPA). The next three steps are localized to the endoplasmic reticulum membrane. The enzyme 1-acyl-sn-glycerol-3-phosphate acyltransferase converts LPA into phosphatidic acid (1,2-diacyl-sn-glycerol 3-phosphate) by esterifying an acyl-group to the sn-2 position of the glycerol backbone. Next, magnesium-dependent phosphatidate phosphatase catalyzes the conversion of phosphatidic acid into diacylglycerol. Last, the enzyme diacylglycerol O-acyltransferase synthesizes triacylglycerol from diacylglycerol and a fatty acyl-CoA.

## Proteins
Glycerol-3-phosphate dehydrogenase [NAD(+)] (Gpd1l, D3ZAP9); Glycerol-3-phosphate acyltransferase 2, mitochondrial (Gpat2, D3ZI76); 1-acylglycerol-3-phosphate O-acyltransferase 1; Lipin 2; Diacylglycerol O-acyltransferase 1 (Dgat1, Q9ERM3)

## Metabolites
Coenzyme A; DG(i-19:0/i-24:0/0:0); Dihydroxyacetone phosphate; Glycerol 3-phosphate; Hydrogen Ion; Isononadecanoyl-CoA; Isotetracosanoyl-CoA; LPA(i-19:0/0:0); NAD; NADH; PA(i-19:0/i-24:0); Phosphate; TG(i-19:0/i-24:0/i-24:0); Water

## Reactions and transport
1. NADH + Dihydroxyacetone phosphate + Hydrogen Ion => NAD + Glycerol 3-phosphate; catalysed by Glycerol-3-phosphate dehydrogenase [NAD(+)], cytoplasmic (Gpd1l)
2. Isononadecanoyl-CoA + Glycerol 3-phosphate => Coenzyme A + LPA(i-19:0/0:0); catalysed by Glycerol-3-phosphate acyltransferase 2, mitochondrial (Gpat2)
3. Transport: LPA(i-19:0/0:0) [Mitochondrial Outer Membrane] => LPA(i-19:0/0:0) [Endoplasmic Reticulum Membrane]
4. Isotetracosanoyl-CoA + LPA(i-19:0/0:0) => Coenzyme A + PA(i-19:0/i-24:0); catalysed by 1-acylglycerol-3-phosphate O-acyltransferase 1
5. Water + PA(i-19:0/i-24:0) => DG(i-19:0/i-24:0/0:0) + Phosphate; catalysed by Lipin 2
6. DG(i-19:0/i-24:0/0:0) + Isotetracosanoyl-CoA => Coenzyme A + TG(i-19:0/i-24:0/i-24:0); catalysed by Diacylglycerol O-acyltransferase (Dgat1)

## Linked pathways
Glycolysis via Dihydroxyacetone phosphate

Pathway: De Novo Triacylglycerol Biosynthesis TG(i-19:0/i-24:0/i-24:0) (SMP0107301, PW108342)